Methionine and cysteine metabolism in Helicobacter pylori Hp A 17
Subsystem of AGORA2 Helicobacter pylori Hp A 17, a genome-scale metabolic model of Helicobacter pylori Hp A 17, version 2.01. It holds 13 reactions and 12 genes.
Reactions are grouped by the subsystem they have in other AGORA2 strains.

1. 3-Mercaptopyruvate Sulfurtransferase (MCPST), EC 2.8.1.2
   hydrogen cyanide + 3-mercaptopyruvate → H+ + Pyruvate + thiocyanate  (cytoplasm)
   Genes: AYS14_RS00025 or WP_001155593.1 or WP_000376948.1

2. L-methionine-S-oxide reductase, reversible (METSOXR1r), EC 1.8.4.13, 1.8.4.14
   L-Methionine Sulfoxide + Reduced thioredoxin ⇌ H2O + L-methionine + Oxidized thioredoxin  (cytoplasm)
   Genes: AYS14_RS01515

3. Methionine Adenosyltransferase (METAT), EC 2.5.1.6
   ATP + H2O + L-methionine → S-Adenosyl-L-methionine + phosphate + Diphosphate  (cytoplasm)
   Genes: AYS14_RS01370

4. S-adenosyl-L-methionine:S-adenosyl-L-methionine 3-amino-3-carboxypropyltransferase (AMTH3A3CPT)
   3 S-Adenosyl-L-methionine ⇌ 3 5-Methylthioadenosine + 4 H+ + Nicotianamine  (cytoplasm)
   Genes: WP_001877778.1

5. cysteine synthase (Thiosulfate) (CYSS3r), EC 2.5.1.47
   O-Acetyl-L-serine + Reduced thioredoxin + thiosulfate(2-) ⇌ Acetate + L-cysteine + H+ + Sulfite + Oxidized thioredoxin  (cytoplasm)
   Genes: WP_001877778.1

6. Cysteine Desulfhydrase (CYSDS), EC 4.4.1.1
   L-cysteine + H2O → Hydrogen sulfide + Ammonium + Pyruvate  (cytoplasm)
   Genes: AYS14_RS00925 or WP_000551113.1

7. cysteine synthase (CYSS), EC 2.5.1.47
   O-Acetyl-L-serine + Hydrogen sulfide → Acetate + L-cysteine + H+  (cytoplasm)
   Genes: 992036.3.196_8.peg

8. 3-Mercaptopyruvate:Cyanide Sulfurtransferase (HMR_6515), EC 2.8.1.2
   3-mercaptopyruvate + Sulfite → Pyruvate + thiosulfate(2-)  (cytoplasm)
   Genes: WP_000376948.1 or WP_001155593.1 or AYS14_RS00025

9. S-ribosylhomocysteine cleavage enzyme (RHCCE), EC 4.4.1.21
   S-Ribosyl-L-homocysteine → 4,5-dihydroxy-2,3-pentanedione + L-homocysteine  (cytoplasm)
   Genes: AYS14_RS00920

10. Cystathionine Beta-Synthase (CYSTS), EC 4.2.1.22
   L-homocysteine + L-serine → L-cystathionine + H2O  (cytoplasm)
   Genes: 992036.3.196_8.peg

11. Cystathionine G-Lyase (CYSTGL), EC 4.4.1.1
   L-cystathionine + H2O → 2-Oxobutanoate + L-cysteine + Ammonium  (cytoplasm)
   Genes: AYS14_RS00925

12. Serine acetyltransferase (EC 2.3.1.30) (SERATi)
   Acetyl-CoA + L-serine → O-Acetyl-L-serine + CoA  (cytoplasm)
   Genes: 992036.3.1329_1.peg

13. L-Serine Ammonia-Lyase Ec:4.3.1.17 (r0060)
   L-serine → Ammonium + Pyruvate  (cytoplasm)
   Genes: AYS14_RS01045 and AYS14_RS01045